Pathway: Glutathione metabolism - Sulfurospirillum diekertiae JPD-1
KEGG pathway sulj00480
Organism: Sulfurospirillum diekertiae JPD-1 (Prokaryotes > Bacteria > Campylobacterota > Sulfurospirillum)
The steps and any description are KEGG's general ones. This genome's genes are matched to them by orthology.
Class: Metabolism > Metabolism of other amino acids

## Reactions
* 5-Oxoproline => L-Glutamate. ATP + 5-Oxoproline + 2 H2O <=> ADP + Orthophosphate + L-Glutamate (R00251, EC 3.5.2.9). Catalysed by 5-oxoprolinase (ATP-hydrolysing) subunit A: SJPD1_2270.
* Glutathione => Glutathione disulfide. Hydrogen peroxide + 2 Glutathione <=> Glutathione disulfide + 2 H2O (R00274, EC 1.11.1.9). Catalysed by glutathione peroxidase: SJPD1_0336.
* Cys-Gly => Glycine + L-Cysteine. Cys-Gly + H2O <=> L-Cysteine + Glycine (R00899, EC 3.4.11.1, 3.4.13.-). Catalysed by leucyl aminopeptidase: SJPD1_1127; dipeptidase D: SJPD1_1704.
* R-S-Cysteinylglycine => S-Substituted L-cysteine + Glycine. R-S-Cysteinylglycine + H2O <=> S-Substituted L-cysteine + Glycine (R04951, EC 3.4.11.1, 3.4.13.-). Catalysed by leucyl aminopeptidase: SJPD1_1127; dipeptidase D: SJPD1_1704.
* NADP+ => NADPH. Isocitrate + NADP+ <=> 2-Oxoglutarate + CO2 + NADPH + H+ (R00267, EC 1.1.1.42). Catalysed by isocitrate dehydrogenase: SJPD1_1420.
